KBase model GCF_000025705.1: Riboflavin metabolism
Organism: Sideroxydans lithotrophicus ES-1
9 reactions and 5 genes.
The model file names no subsystems; reactions are grouped by the subsystem or pathway that their identifiers have in BiGG, VMH, KEGG or MetaCyc, so a group may be only a fragment of its pathway.

1. D-ribulose 5-phosphate formate-lyase (L-3,4-dihydroxybutan-2-one 4-phosphate-forming) (rxn05040_c0), EC 4.1.99.12
   D-Ribulose5-phosphate → Formate + H+ + 3-4-dihydroxy-2-butanone4-phosphate  (cytosol)
   Genes: SLIT_RS03255

2. 5-amino-6-(D-ribitylamino)uracil butanedionetransferase (rxn03080_c0), EC 2.5.1.78
   4--1-D-Ribitylamino-5-aminouracil + 3-4-dihydroxy-2-butanone4-phosphate ⇌ 2 H2O + Phosphate + H+ + 6-7-Dimethyl-8--1-D-ribityllumazine  (cytosol)
   Genes: SLIT_RS03260

3. 6,7-Dimethyl-8-(1-D-ribityl)lumazine:6,7-dimethyl-8-(1-D-ribityl)lumazine 2,3-butanediyltransferase (rxn00048_c0), EC 2.5.1.9
   H+ + 2 6-7-Dimethyl-8--1-D-ribityllumazine → Riboflavin + 4--1-D-Ribitylamino-5-aminouracil  (cytosol)
   Genes: SLIT_RS03250

4. ATP:riboflavin 5'-phosphotransferase (rxn00392_c0), EC 2.7.1.26
   ATP + Riboflavin ⇌ ADP + FMN + H+  (cytosol)
   Genes: SLIT_RS10450

5. ATP:FMN adenylyltransferase (rxn00122_c0), EC 2.7.7.2
   ATP + FMN → PPi + FAD  (cytosol)
   Genes: SLIT_RS10450

6. GTP 7,8-8,9-dihydrolase (diphosphate-forming) (rxn00300_c0), EC 3.5.4.25
   3 H2O + GTP → PPi + Formate + 3 H+ + 2,5-Diamino-6-(5'-phosphoribosylamino)-4-pyrimidineone  (cytosol)
   Genes: SLIT_RS03255

7. 2,5-Diamino-6-hydroxy-4-(5-phosphoribosylamino)-pyrimidine 2-aminohydrolase (rxn02475_c0), EC 3.5.4.26
   H2O + H+ + 2,5-Diamino-6-(5'-phosphoribosylamino)-4-pyrimidineone → NH3 + 5-Amino-6--5-phosphoribosylaminouracil  (cytosol)
   Genes: SLIT_RS03245

8. 5-amino-6-(5-phosphoribitylamino)uracil:NADP+ 1'-oxidoreductase (rxn02474_c0), EC 1.1.1.193
   NADP + 5-Amino-6--5-phosphoribitylaminouracil ⇌ NADPH + H+ + 5-Amino-6--5-phosphoribosylaminouracil  (cytosol)
   Genes: SLIT_RS03245

9. pyrimidine phosphatase (rxn05039_c0), EC 3.1.3.-, 3.1.3.104
   H2O + 5-Amino-6--5-phosphoribitylaminouracil → Phosphate + 4--1-D-Ribitylamino-5-aminouracil  (cytosol)